Nicotinate and nicotinamide metabolism in Megasphaera elsdenii DSM 20460
Subsystem of Path2Models BMID000000140722, a genome-scale metabolic model of Megasphaera elsdenii DSM 20460. It holds 18 reactions and 10 genes.
The model assigns no subsystems; reactions are grouped by the KEGG pathway of their KEGG reaction, so a group may be only a fragment of its pathway. Arrows are two-way because the pipeline did not curate directions.

- H(+) + hydrogen peroxide + Iminoaspartate <-> dioxygen + L-aspartate(1-) in the intracellular. L-aspartate:oxygen oxidoreductase (EC 1.4.3.16), encoded by MELS_2155.
- H(+) + H(+) + Iminoaspartate + NADPH <-> L-aspartate(1-) + NADP(+) in the intracellular. L-aspartate:NADP+ oxidoreductase (deaminating) (EC 1.4.1.21), encoded by MELS_2155.
- H(+) + H(+) + NADH(2-) + Iminoaspartate <-> L-aspartate(1-) + NAD(+) in the intracellular. L-aspartate:NAD+ oxidoreductase (deaminating) (EC 1.4.1.21), encoded by MELS_2155.
- H2O + ATP + deamido-NAD(2-) + L-glutamine zwitterion <-> H(+) + diphosphate(3-) + AMP + NAD(+) + L-glutamate in the intracellular. Deamido-NAD+:L-glutamine amido-ligase (AMP-forming) (EC 6.3.1.5, 6.3.5.1), encoded by MELS_2113.
- H2O + NAD(+) <-> 2 H(+) + AMP + beta-nicotinamide D-ribonucleotide in the intracellular. NAD+ phosphohydrolase (EC 3.6.1.22, 3.6.1.9, 6.5.1.2), encoded by MELS_0960.
- H(+) + ATP + beta-nicotinamide D-ribonucleotide <-> diphosphate(3-) + NAD(+) in the intracellular. ATP:nicotinamide-nucleotide adenylyltransferase (EC 2.7.7.1, 2.7.7.18), encoded by MELS_2066.
- H(+) + NADP(+) + ADP <-> ATP + NAD(+) in the intracellular. ATP:NAD+ 2'-phosphotransferase (EC 2.7.1.23), encoded by MELS_1013.
- H(+) + diphosphate(3-) + AMP + NAD(+) <-> NH4(+) + ATP + deamido-NAD(2-) in the intracellular. deamido-NAD+:ammonia ligase (AMP-forming) (EC 6.3.1.5, 6.3.5.1), encoded by MELS_2113.
- H2O + deamido-NAD(2-) <-> 2 H(+) + AMP + nicotinate beta-D-ribonucleotide in the intracellular. Deamino-NAD+ nucleotidohydrolase (EC 3.6.1.22, 3.6.1.9), encoded by MELS_0960.
- 2 H(+) + 5-phosphoribosyl diphosphate + quinolinate(2-) <-> diphosphate(3-) + CO(2) + nicotinate beta-D-ribonucleotide in the intracellular. Nicotinate-nucleotide:pyrophosphate phosphoribosyltransferase (carboxylating) (EC 2.4.2.19), encoded by MELS_2154.
- nicotinate beta-D-ribonucleotide + H2O <-> beta-D-ribosylnicotinate + phosphate in the intracellular. Nicotinate D-ribonucleotide phosphohydrolase (EC 3.1.3.5), encoded by MELS_0018.
- H(+) + nicotinate + alpha-D-ribose 1-phosphate(2-) <-> beta-D-ribosylnicotinate + phosphate in the intracellular. Nicotinate D-ribonucleoside:orthophosphate ribosyltransferase (EC 2.4.2.1), encoded by MELS_1150.
- H(+) + nicotinate beta-D-ribonucleotide + ATP <-> diphosphate(3-) + deamido-NAD(2-) in the intracellular. ATP:nicotinamide-nucleotide adenylyltransferase (EC 2.7.7.1, 2.7.7.18), encoded by MELS_2066.
- H(+) + nicotinate + 5-phosphoribosyl diphosphate <-> diphosphate(3-) + nicotinate beta-D-ribonucleotide in the intracellular. Nicotinate D-ribonucleotide:diphosphate phosphoribosyltransferase (EC 2.4.2.11), encoded by MELS_2165.
- NADPH + NAD(+) <-> NADH(2-) + NADP(+) in the intracellular. NADPH:NAD+ oxidoreductase (EC 1.6.1.1, 1.6.1.2), encoded by MELS_1013.
- H2O + beta-nicotinamide D-ribonucleotide <-> beta-nicotinamide D-riboside + phosphate in the intracellular. Nicotinamide ribonucleotide phosphohydrolase (EC 3.1.3.5), encoded by MELS_0018.
- H(+) + nicotinamide + alpha-D-ribose 1-phosphate(2-) <-> beta-nicotinamide D-riboside + phosphate in the intracellular. N-Ribosylnicotinamide:orthophosphate ribosyltransferase (EC 2.4.2.1), encoded by MELS_1150.
- Iminoaspartate + glycerone phosphate <-> 2 H2O + quinolinate(2-) + phosphate in the intracellular. glycerone phosphate:iminosuccinate alkyltransferase (cyclizing) (EC 2.5.1.72), encoded by MELS_2156.

Genes: MELS_0960, MELS_2155, MELS_2156, MELS_2154, MELS_0018, MELS_1150, MELS_2066, MELS_2113, MELS_2165, MELS_1013